Glycolysis / Gluconeogenesis in an organism or community that the file does not name
Subsystem of allOutput (diCenzo-GC/S_meliloti_pSymA_swapping), a genome-scale metabolic model of an organism or community that the file does not name. It holds 20 reactions and 36 genes.
The model file names no subsystems; reactions are grouped by the subsystem or pathway that their identifiers have in BiGG, VMH, KEGG or MetaCyc, so a group may be only a fragment of its pathway.

1. ATP:pyruvate O2-phosphotransferase, EC 2.7.1.40
   ATP + Pyruvate ⇌ ADP + Phosphoenolpyruvate  (cytosol)
   Genes: Annotated_BL225C.CDS.9753

2. 2-Phospho-D-glycerate hydro-lyase, EC 4.2.1.11
   2-Phospho-D-glycerate ⇌ H2O + Phosphoenolpyruvate  (cytosol)
   Genes: Annotated_BL225C.CDS.8212

3. ATP:oxaloacetate carboxy-lyase (transphosphorylating), EC 4.1.1.49
   H+ + ATP + Oxaloacetate → ADP + CO2 + Phosphoenolpyruvate  (cytosol)
   Genes: Annotated_BL225C.CDS.10287

4. Ethanol:NAD+ oxidoreductase, EC 1.1.1.1, 1.1.1.71
   NAD + Ethanol ⇌ NADH + H+ + Acetaldehyde  (cytosol)
   Genes: (Annotated_BL225C.CDS.7727 or Annotated_BL225C.CDS.9655 or Annotated_BL225C.CDS.9406 or Annotated_BL225C.CDS.9813 or Annotated_BL225C.CDS.11716 or Annotated_BL225C.CDS.8883 or Annotated_BL225C.CDS.11080 or Annotated_BL225C.CDS.9167) or (Annotated_BL225C.CDS.11286)

5. Acetaldehyde:NAD+ oxidoreductase, EC 1.2.1.3, 1.2.1.5
   NAD + H2O + Acetaldehyde → NADH + 2 H+ + Acetate  (cytosol)
   Genes: (Annotated_BL225C.CDS.11514 or Annotated_BL225C.CDS.11056) or (Annotated_BL225C.CDS.4108 or Annotated_BL225C.CDS.4109)

6. Acetate:CoA ligase (AMP-forming), EC 6.2.1.1
   CoA + H+ + ATP + Acetate ⇌ PPi + Acetyl-CoA + AMP  (cytosol)
   Genes: Annotated_BL225C.CDS.10228 or Annotated_BL225C.CDS.10230 or Annotated_BL225C.CDS.9594

7. acetyl-CoA:enzyme N6-(dihydrolipoyl)lysine S-acetyltransferase, EC 2.3.1.12
   Acetyl-CoA + Dihydrolipoamide ⇌ CoA + S-Acetyldihydrolipoamide  (cytosol)
   Genes: Annotated_BL225C.CDS.8216

8. 2-(alpha-Hydroxyethyl)thiamine diphosphate:lipoamide, EC 1.2.4.1
   2-Hydroxyethyl-ThPP + Lipoamide ⇌ TPP + S-Acetyldihydrolipoamide  (cytosol)
   Genes: Annotated_BL225C.CDS.8215 and Annotated_BL225C.CDS.8214

9. pyruvate:thiamin diphosphate acetaldehydetransferase, EC 1.2.4.1, 2.2.1.6, 4.1.1.1
   TPP + H+ + Pyruvate → CO2 + 2-Hydroxyethyl-ThPP  (cytosol)
   Genes: ((Annotated_BL225C.CDS.9066 and Annotated_BL225C.CDS.9065) or (Annotated_BL225C.CDS.8215 and Annotated_BL225C.CDS.8214)) or (Annotated_BL225C.CDS.11444)

10. rxn00544, EC 4.1.1.1
   TPP + Acetaldehyde ⇌ 2-Hydroxyethyl-ThPP  (cytosol)
   Genes: Annotated_BL225C.CDS.11444

11. alpha-D-Glucose 1-phosphate 1,6-phosphomutase, EC 5.4.2.2, 5.4.2.5
   Glucose-1-phosphate ⇌ D-glucose-6-phosphate  (cytosol)
   Genes: Annotated_BL225C.CDS.9809

12. alpha-D-Glucose 6-phosphate ketol-isomerase, EC 5.1.3.15, 5.3.1.9
   D-glucose-6-phosphate ⇌ beta-D-Glucose 6-phosphate  (cytosol)
   Genes: Annotated_BL225C.CDS.7266

13. ATP:D-glucose 6-phosphotransferase, EC 2.7.1.1, 2.7.1.2
   beta-D-Glucose + ATP ⇌ ADP + beta-D-Glucose 6-phosphate  (cytosol)
   Genes: Annotated_BL225C.CDS.10403

14. beta-D-Glucose 6-phosphate ketol-isomerase, EC 5.3.1.9
   beta-D-Glucose 6-phosphate ⇌ D-fructose-6-phosphate  (cytosol)
   Genes: Annotated_BL225C.CDS.7266

15. 2-Phospho-D-glycerate 2,3-phosphomutase, EC 5.4.2.1, 5.4.2.11, 5.4.2.12
   2-Phospho-D-glycerate ⇌ 3-Phosphoglycerate  (cytosol)
   Genes: Annotated_BL225C.CDS.10406 or Annotated_BL225C.CDS.7656 or Annotated_BL225C.CDS.11937

16. ATP:3-phospho-D-glycerate 1-phosphotransferase, EC 2.7.2.3
   H+ + ATP + 3-Phosphoglycerate ⇌ ADP + 1,3-Bisphospho-D-glycerate  (cytosol)
   Genes: Annotated_BL225C.CDS.9730

17. D-Glyceraldehyde-3-phosphate:NAD+ oxidoreductase(phosphorylating), EC 1.2.1.12, 1.2.1.59
   NAD + Phosphate + Glyceraldehyde3-phosphate ⇌ NADH + 1,3-Bisphospho-D-glycerate  (cytosol)
   Genes: Annotated_BL225C.CDS.9728

18. D-Glyceraldehyde-3-phosphate:NADP+ oxidoreductase(phosphorylating), EC 1.2.1.13, 1.2.1.59
   NADPH + 1,3-Bisphospho-D-glycerate → NADP + Phosphate + Glyceraldehyde3-phosphate  (cytosol)
   Genes: Annotated_BL225C.CDS.9728

19. D-Glyceraldehyde-3-phosphate ketol-isomerase, EC 5.3.1.1
   Glyceraldehyde3-phosphate ⇌ Glycerone-phosphate  (cytosol)
   Genes: Annotated_BL225C.CDS.9182 or Annotated_BL225C.CDS.8207

20. alpha-D-Glucose 1-epimerase, EC 5.1.3.3
   D-Glucose ⇌ beta-D-Glucose  (cytosol)
   Genes: Annotated_BL225C.CDS.10086